Path2Models BMID000000142369: Amino sugar and nucleotide sugar metabolism
Organism: Mycobacterium bovis BCG str. Korea 1168P
26 reactions and 23 genes.
The model assigns no subsystems; reactions are grouped by the KEGG pathway of their KEGG reaction, so a group may be only a fragment of its pathway. Arrows are two-way because the pipeline did not curate directions.

- H2O + GDP-4-dehydro-6-deoxy-alpha-D-mannose(2-) ⇌ GDP-alpha-D-mannose in the intracellular. GDP-mannose 4,6-hydro-lyase (GDP-4-dehydro-6-deoxy-D-mannose-forming) (EC 4.2.1.47), encoded by K60_001250.
- H(+) + GTP + alpha-D-mannose 1-phosphate(2-) ⇌ diphosphate(3-) + GDP-alpha-D-mannose in the intracellular. GTP:alpha-D-mannose-1-phosphate guanylyltransferase (EC 2.7.7.13), encoded by K60_033940.
- H(+) + GDP-alpha-D-mannose + phosphate ⇌ H(+) + GDP(2-) + alpha-D-mannose 1-phosphate(2-) in the intracellular. GDP:D-mannose-1-phosphate guanylyltransferase (EC 2.7.7.22), encoded by K60_033940.
- H(+) + diphosphate(3-) + UDP-D-glucose(2-) ⇌ H(+) + UTP (3-) + alpha-D-glucose 1-phosphate(2-) in the intracellular. UTP:alpha-D-glucose-1-phosphate uridylyltransferase (EC 2.7.7.9), encoded by K60_010630.
- alpha-D-glucose 6-phosphate(2-) ⇌ alpha-D-glucose 1-phosphate(2-) in the intracellular. alpha-D-Glucose 1-phosphate 1,6-phosphomutase (EC 5.4.2.10, 5.4.2.2, 5.4.2.5, 5.4.2.6, 5.4.2.8), encoded by K60_031840.
- alpha-D-galactose 1-phosphate(2-) + UDP-D-glucose(2-) ⇌ alpha-D-glucose 1-phosphate(2-) + UDP-alpha-D-galactose in the intracellular. UDP-glucose:alpha-D-galactose-1-phosphate uridylyltransferase (EC 2.7.7.12), encoded by K60_006580.
- H(+) + ATP + alpha-D-glucose 1-phosphate(2-) ⇌ diphosphate(3-) + ADP-D-glucose in the intracellular. ATP:alpha-D-glucose-1-phosphate adenylyltransferase (EC 2.7.7.27), encoded by K60_013030.
- H(+) + diphosphate(3-) + UDP-N-acetyl-alpha-D-glucosamine(2-) ⇌ H(+) + UTP (3-) + N-acetyl-alpha-D-glucosamine 1-phosphate(2-) in the intracellular. UTP:N-acetyl-alpha-D-glucosamine-1-phosphate uridylyltransferase (EC 2.7.7.23), encoded by K60_010900.
- H(+) + CoA + N-acetyl-alpha-D-glucosamine 1-phosphate(2-) ⇌ acetyl-CoA(4-) + alpha-D-glucosamine 1-phosphate(1-) in the intracellular. Acetyl-CoA:D-glucosamine-1-phosphate N-acetyltransferase (EC 2.3.1.157), encoded by K60_010900.
- H(+) + CoA + N-acetyl-D-glucosamine 6-phosphate ⇌ acetyl-CoA(4-) + 2-ammonio-2-deoxy-D-glucopyranose 6-phosphate(1-) in the intracellular. acetyl-CoA:D-glucosamine-6-phosphate N-acetyltransferase (EC 2.3.1.4), encoded by K60_034670.
- L-glutamine zwitterion + beta-D-fructofuranose 6-phosphate(2-) ⇌ 2-ammonio-2-deoxy-D-glucopyranose 6-phosphate(1-) + L-glutamate in the intracellular. L-glutamine:D-fructose-6-phosphate isomerase (deaminating) (EC 2.6.1.16), encoded by K60_035730 or K60_012400.
- H2O + N-acetyl-D-glucosamine 6-phosphate ⇌ acetate + 2-ammonio-2-deoxy-D-glucopyranose 6-phosphate(1-) in the intracellular. N-Acetyl-D-glucosamine-6-phosphate amidohydrolase (EC 3.5.1.25), encoded by K60_034670.
- alpha-D-glucosamine 1-phosphate(1-) ⇌ 2-ammonio-2-deoxy-D-glucopyranose 6-phosphate(1-) in the intracellular. D-Glucosamine 1-phosphate 1,6-phosphomutase (EC 5.4.2.10, 5.4.2.2), encoded by K60_035780.
- H2O + 2-ammonio-2-deoxy-D-glucopyranose 6-phosphate(1-) ⇌ NH4(+) + beta-D-fructofuranose 6-phosphate(2-) in the intracellular. D-glucosamine-6-phosphate aminohydrolase (ketol isomerizing) (EC 3.5.99.6), encoded by K60_012400 or K60_035730.
- beta-D-fructofuranose 6-phosphate(2-) ⇌ alpha-D-glucose 6-phosphate(2-) in the intracellular. alpha-D-Glucose 6-phosphate ketol-isomerase (EC 5.3.1.9), encoded by K60_010130.
- H(+) + alpha-D-glucose 6-phosphate(2-) + ADP ⇌ ATP + alpha-D-glucose in the intracellular. ATP:alpha-D-glucose 6-phosphotransferase (EC 2.7.1.1, 2.7.1.2), encoded by K60_006920 or K60_027940.
- an oligophosphate + alpha-D-glucose ⇌ an oligophosphate + alpha-D-glucose 6-phosphate(2-) in the intracellular. Polyphosphate:D-glucose 6-phosphotransferase (EC 2.7.1.63), encoded by K60_027940 or K60_006920.
- beta-D-fructofuranose 6-phosphate(2-) ⇌ D-mannopyranose 6-phosphate(2-) in the intracellular. D-mannose-6-phosphate aldose-ketose-isomerase (EC 5.3.1.8), encoded by K60_033840.
- H(+) + diphosphate(3-) + UDP-alpha-D-galactose ⇌ H(+) + UTP (3-) + alpha-D-galactose 1-phosphate(2-) in the intracellular. UTP:alpha-D-galactose-1-phosphate uridylyltransferase (EC 2.7.7.10), encoded by K60_006580.
- H(+) + alpha-D-galactose 1-phosphate(2-) + ADP ⇌ ATP + D-galactopyranose in the intracellular. ATP:D-galactose 1-phosphotransferase (EC 2.7.1.6), encoded by K60_006590.
- UDP-D-glucose(2-) ⇌ UDP-alpha-D-galactose in the intracellular. UDP-glucose 4-epimerase (EC 5.1.3.2), encoded by K60_005310 or K60_005690 or K60_037660.
- UDP-N-acetyl-alpha-D-glucosamine(2-) + phosphoenolpyruvate ⇌ UDP-N-acetyl-3-O-(1-carboxylatovinyl)-alpha-D-glucosamine + phosphate in the intracellular. Phosphoenolpyruvate:UDP-N-acetyl-D-glucosamine 1-carboxyvinyl-transferase (EC 2.5.1.7), encoded by K60_014120.
- H(+) + NADH(2-) + UDP-N-acetyl-3-O-(1-carboxylatovinyl)-alpha-D-glucosamine ⇌ UDP-N-acetyl-alpha-D-muramate + NAD(+) in the intracellular. UDP-N-acetylmuramate:NADP+ oxidoreductase (EC 1.1.1.158), encoded by K60_005090.
- H2O + UDP-D-glucose(2-) + 2 NAD(+) ⇌ 3 H(+) + 2 NADH(2-) + UDP-alpha-D-glucuronate(3-) in the intracellular. UDP-glucose:NAD+ 6-oxidoreductase (EC 1.1.1.22), encoded by K60_003430.
- H(+) + UDP-N-acetyl-3-O-(1-carboxylatovinyl)-alpha-D-glucosamine + NADPH ⇌ NADP(+) + UDP-N-acetyl-alpha-D-muramate in the intracellular. UDP-N-acetylmuramate:NADP+ oxidoreductase (EC 1.1.1.158), encoded by K60_005090.
- N,N'-diacetylchitobiose + H2O ⇌ 2 N-acetyl-D-glucosamine in the intracellular. chitobiose N-acetylglucosaminohydrolase (EC 3.2.1.52), encoded by K60_002590.